# Thiamine metabolism - Thermus thermophilus JL-18
KEGG pathway ttl00730
Organism: Thermus thermophilus JL-18 (Prokaryotes > Bacteria > Deinococcota > Thermus)
The steps and any description are KEGG's general ones. This genome's genes are matched to them by orthology.
Class: Metabolism > Metabolism of cofactors and vitamins

Thiamine biosynthesis, prokaryotes, AIR (+ DXP/glycine) => TMP/TPP (module M00895, partly present):
Step 1: Sulfur-carrier protein => Adenylyl-[sulfur-carrier protein]. Reaction R07459. No gene is listed for this step.
Step 2: Adenylyl-[sulfur-carrier protein] => Thiocarboxy-[sulfur-carrier protein]. [Enzyme]-S-sulfanylcysteine + Adenylyl-[sulfur-carrier protein] + Reduced acceptor <=> AMP + Thiocarboxy-[sulfur-carrier protein] + [Enzyme]-cysteine + Acceptor (R07461, EC 2.8.1.4). Catalysed by tRNA uracil 4-sulfurtransferase: TtJL18_1894.
Step 3: New starting compound: Glycine => Iminoglycine. Glycine + Oxygen <=> Iminoglycine + Hydrogen peroxide (R07463, EC 1.4.3.19). Catalysed by glycine oxidase: TtJL18_1394.
Step 4: 1-Deoxy-D-xylulose 5-phosphate + Iminoglycine + Thiocarboxy-[sulfur-carrier protein] => 2-[(2R,5Z)-2-Carboxy-4-methylthiazol-5(2H)-ylidene]ethyl phosphate. 1-Deoxy-D-xylulose 5-phosphate + Iminoglycine + Thiocarboxy-[sulfur-carrier protein] <=> 2-[(2R,5Z)-2-Carboxy-4-methylthiazol-5(2H)-ylidene]ethyl phosphate + Sulfur-carrier protein + 2 H2O (R10247, EC 2.8.1.10). Catalysed by thiazole synthase: TtJL18_1395.
Step 5: 2-[(2R,5Z)-2-Carboxy-4-methylthiazol-5(2H)-ylidene]ethyl phosphate => 2-(2-Carboxy-4-methylthiazol-5-yl)ethyl phosphate. Reaction R09977. No gene is listed for this step.
Step 6: New starting compound: Aminoimidazole ribotide => 4-Amino-2-methyl-5-(phosphooxymethyl)pyrimidine. Aminoimidazole ribotide + S-Adenosyl-L-methionine <=> 4-Amino-2-methyl-5-(phosphooxymethyl)pyrimidine + 5'-Deoxyadenosine + L-Methionine + Formate + CO (R03472, EC 4.1.99.17). Catalysed by phosphomethylpyrimidine synthase: TtJL18_1393.
Step 7: 4-Amino-2-methyl-5-(phosphooxymethyl)pyrimidine => 4-Amino-5-hydroxymethyl-2-methylpyrimidine diphosphate. ATP + 4-Amino-2-methyl-5-(phosphooxymethyl)pyrimidine <=> ADP + 4-Amino-5-hydroxymethyl-2-methylpyrimidine diphosphate (R04509, EC 2.7.4.7). Catalysed by hydroxymethylpyrimidine/phosphomethylpyrimidine kinase: TtJL18_1391.
Step 8: 4-Amino-5-hydroxymethyl-2-methylpyrimidine diphosphate + 2-(2-Carboxy-4-methylthiazol-5-yl)ethyl phosphate => Thiamin monophosphate. 4-Amino-5-hydroxymethyl-2-methylpyrimidine diphosphate + 2-(2-Carboxy-4-methylthiazol-5-yl)ethyl phosphate <=> Thiamin monophosphate + Diphosphate + CO2 (R10712, EC 2.5.1.3). Catalysed by thiamine-phosphate pyrophosphorylase: TtJL18_1397.
Step 9: Thiamin monophosphate => Thiamin diphosphate. ATP + Thiamin monophosphate <=> ADP + Thiamin diphosphate (R00617, EC 2.7.4.16). Catalysed by thiamine-monophosphate kinase: TtJL18_1656.

Thiamine salvage pathway, HMP/HET => TMP (module M00899, partly present):
Step 1: 5-(2-Hydroxyethyl)-4-methylthiazole => 4-Methyl-5-(2-phosphooxyethyl)thiazole. Reaction R04448. No gene is listed for this step.
Step 2: New starting compound: 4-Amino-5-hydroxymethyl-2-methylpyrimidine => 4-Amino-2-methyl-5-(phosphooxymethyl)pyrimidine. ATP + 4-Amino-5-hydroxymethyl-2-methylpyrimidine <=> ADP + 4-Amino-2-methyl-5-(phosphooxymethyl)pyrimidine (R03471, EC 2.7.1.49). Catalysed by hydroxymethylpyrimidine/phosphomethylpyrimidine kinase: TtJL18_1391.
Step 3: 4-Amino-2-methyl-5-(phosphooxymethyl)pyrimidine => 4-Amino-5-hydroxymethyl-2-methylpyrimidine diphosphate. Reaction R04509 (TtJL18_1391), as in step 7 of module M00895.
Step 4: 4-Amino-5-hydroxymethyl-2-methylpyrimidine diphosphate + 4-Methyl-5-(2-phosphooxyethyl)thiazole => Thiamin monophosphate. 4-Amino-5-hydroxymethyl-2-methylpyrimidine diphosphate + 4-Methyl-5-(2-phosphooxyethyl)thiazole <=> Diphosphate + Thiamin monophosphate (R03223, EC 2.5.1.3). Catalysed by thiamine-phosphate pyrophosphorylase: TtJL18_1397.

Further reactions:
* Thiamin monophosphate => Thiamine. Thiamin monophosphate + H2O <=> Thiamine + Orthophosphate (R02135, EC 3.1.3.1). Catalysed by alkaline phosphatase: TtJL18_2238.
* Thiamine => Thiamin diphosphate. ATP + Thiamine <=> AMP + Thiamin diphosphate (R00619, EC 2.7.6.2). Catalysed by thiamine pyrophosphokinase: TtJL18_0622.
* Thiamin diphosphate => Thiamin triphosphate. Thiamin diphosphate + ADP <=> Thiamin triphosphate + AMP (R11319, EC 2.7.4.3). Catalysed by adenylate kinase: TtJL18_0374.
* N-Formyl-4-amino-5-aminomethyl-2-methylpyrimidine => 4-Amino-5-aminomethyl-2-methylpyrimidine. N-Formyl-4-amino-5-aminomethyl-2-methylpyrimidine + H2O <=> 4-Amino-5-aminomethyl-2-methylpyrimidine + Formate (R11313, EC 3.5.1.-). Catalysed by formylaminopyrimidine deformylase / aminopyrimidine aminohydrolase: TtJL18_0237.
* 4-Amino-5-aminomethyl-2-methylpyrimidine => 4-Amino-5-hydroxymethyl-2-methylpyrimidine. 4-Amino-5-aminomethyl-2-methylpyrimidine + H2O <=> 4-Amino-5-hydroxymethyl-2-methylpyrimidine + Ammonia (R09993, EC 3.5.99.-). Catalysed by formylaminopyrimidine deformylase / aminopyrimidine aminohydrolase: TtJL18_0237.
* D-Glyceraldehyde 3-phosphate + Pyruvate => 1-Deoxy-D-xylulose 5-phosphate. Pyruvate + D-Glyceraldehyde 3-phosphate <=> 1-Deoxy-D-xylulose 5-phosphate + CO2 (R05636, EC 2.2.1.7). Catalysed by 1-deoxy-D-xylulose-5-phosphate synthase: TtJL18_0007.
* [Enzyme]-cysteine + L-Cysteine => [Enzyme]-S-sulfanylcysteine. [Enzyme]-cysteine + L-Cysteine <=> [Enzyme]-S-sulfanylcysteine + L-Alanine (R07460, EC 2.8.1.7). Catalysed by cysteine desulfurase: TtJL18_1625.
